A KEGG organism pathway
Organism: Pseudomonas sp. SD17-1 (Prokaryotes > Bacteria > other Gammaproteobacteria > Pseudomonas)
Projected from a reference pathway through KEGG orthologs, so not all of it need apply to this organism.
Only part of this genome's gene assignments is listed here.

Reactions:
* Sulfate => Adenylyl sulfate. ATP + Sulfate <=> Diphosphate + Adenylyl sulfate (R00529, EC 2.7.7.4). Catalysed by sulfate adenylyltransferase subunit 2: cysD (N0B28_21565).
* (2S,4S)-4-Hydroxy-2,3,4,5-tetrahydrodipicolinate => 2,3,4,5-Tetrahydrodipicolinate. 2,3,4,5-Tetrahydrodipicolinate + NAD+ + H2O <=> (2S,4S)-4-Hydroxy-2,3,4,5-tetrahydrodipicolinate + NADH + H+ (R04198, EC 1.17.1.8). Catalysed by 4-hydroxy-tetrahydrodipicolinate reductase: dapB (N0B28_22570).
* (2S,4S)-4-Hydroxy-2,3,4,5-tetrahydrodipicolinate => 2,3,4,5-Tetrahydrodipicolinate. 2,3,4,5-Tetrahydrodipicolinate + NADP+ + H2O <=> (2S,4S)-4-Hydroxy-2,3,4,5-tetrahydrodipicolinate + NADPH + H+ (R04199, EC 1.17.1.8). Catalysed by 4-hydroxy-tetrahydrodipicolinate reductase: dapB.

Other genes on the map:
* asd (N0B28_18545): aspartate-semialdehyde dehydrogenase [K00133; EC 1.2.1.11]

This pathway is Monobactam biosynthesis - Pseudomonas sp. SD17-1.
KEGG pathway psdd00261
Class: Metabolism > Biosynthesis of other secondary metabolites

Monobactams are beta-lactam antibiotics containing a monocyclic beta-lactam nucleus, which is structurally different from penicillin and cephalosporin core structures with another fused ring. This diagram shows biosynthesis of nocardicin A, a naturally occurring monobactam, via the pentapeptide formed by condensation of L-4-hydroxyphenylglycine (L-pHPG), L-arginine and L-serine. Other naturally occurring monobactams are also shown but the biosynthetic pathway is not yet fully characterized. Sulfazecin and other 3-aminomonobactamic acid derivatives are derived from serine or threonine, and tabtoxinine-beta-lactam is a phytotoxin. Aztreonam, a synthetic monobactam originally isolated as SQ 26,180 from Chromobacterium violaceum, is the first clinically used monobactam.
